Path2Models BMID000000142412: N-Glycan biosynthesis
Organism: Singulisphaera acidiphila (strain ATCC BAA-1392 / DSM 18658 / VKM B-2454 / MOB10)
1 reaction and 5 genes.
The model assigns no subsystems; reactions are grouped by the KEGG pathway of their KEGG reaction, so a group may be only a fragment of its pathway. Arrows are two-way because the pipeline did not curate directions.

1. GDPmannose:dolichyl-phosphate O-beta-D-mannosyltransferase, EC 2.4.1.83
   H(+) + GDP-alpha-D-mannose + Dolichyl phosphate <=> Dolichyl phosphate D-mannose + GDP(2-)  (intracellular)
   Genes: Sinac_0024 or Sinac_1469 or Sinac_3793 or Sinac_3878 or Sinac_5160

Genes: Sinac_0024, Sinac_1469, Sinac_3793, Sinac_3878, Sinac_5160